A KEGG organism pathway
Organism: Agrococcus sp. Marseille-Q4369 (Prokaryotes > Bacteria > Actinomycetota > Agrococcus)
Derived from the reference map by orthology, which does not show that the pathway is active here.

Interactions and regulation (reference wiring, genes placed by orthology):
Key: -> activation, -| inhibition, => induced expression, =| repressed expression, --- binding, -+- dissociation, ..> indirect effect, -/- lost interaction, ... state change.
JSQ78_08390 [penP] -| beta-Lactam antibiotics
beta-Lactam antibiotics -| JSQ78_03835 [ftsI]
beta-Lactam antibiotics -> JSQ78_06075 [oppF]/JSQ78_11635 [oppF]/JSQ78_13585 [oppF] (indirect effect)
beta-Lactam antibiotics -> JSQ78_05910 [blaR1]

Genes:
JSQ78_06075: ATP-binding cassette domain-containing protein [K10823]
JSQ78_11635: ABC transporter ATP-binding protein [K10823]
JSQ78_13585: ABC transporter ATP-binding protein [K10823]
JSQ78_05910: M56 family metallopeptidase [K02172]
JSQ78_08390: serine hydrolase [K17836; EC 3.5.2.6]
JSQ78_03835: penicillin-binding protein 2 [K03587; EC 3.4.16.4]

The pathway described above: beta-Lactam resistance - Agrococcus sp. Marseille-Q4369
KEGG pathway agro01501
Class: Human Diseases > Drug resistance: antimicrobial
